# Cardiolipin Biosynthesis CL(a-13:0/18:0/19:0/i-24:0) (SMP0239617)

Organism: Homo sapiens
Category: Metabolite Pathway / Metabolic

## Description
Cardiolipin (CL) is an important component of the inner mitochondrial membrane where it constitutes about 20% of the total lipid composition. It is essential for the optimal function of numerous enzymes that are involved in mitochondrial energy metabolism (Wikipedia). Cardiolipin biosynthesis occurs mainly in the mitochondria, but there also exists an alternative synthesis route for CDP-diacylglycerol that takes place in the endoplasmic reticulum. This second route may supplement this pathway. All membrane-localized enzymes are coloured dark green in the image. First, dihydroxyacetone phosphate (or glycerone phosphate) from glycolysis is used by the cytosolic enzyme glycerol-3-phosphate dehydrogenase [NAD(+)] to synthesize sn-glycerol 3-phosphate. Second, the mitochondrial outer membrane enzyme glycerol-3-phosphate acyltransferase esterifies an acyl-group to the sn-1 position of sn-glycerol 3-phosphate to form 1-acyl-sn-glycerol 3-phosphate (lysophosphatidic acid or LPA). Third, the enzyme 1-acyl-sn-glycerol-3-phosphate acyltransferase converts LPA into phosphatidic acid (PA or 1,2-diacyl-sn-glycerol 3-phosphate) by esterifying an acyl-group to the sn-2 position of the glycerol backbone. PA is then transferred to the inner mitochondrial membrane to continue cardiolipin synthesis. Fourth, magnesium-dependent phosphatidate cytidylyltransferase catalyzes the conversion of PA into CDP-diacylglycerol. Fifth, CDP-diacylglycerol--glycerol-3-phosphate 3-phosphatidyltransferase synthesizes phosphatidylglycerophosphate (PGP). Sixth, phosphatidylglycerophosphatase and protein-tyrosine phosphatase dephosphorylates PGP to form phosphatidylglycerol (PG). Last, cardiolipin synthase catalyzes the synthesis of cardiolipin by transferring a phosphatidyl group from a second CDP-diacylglycerol to PG. It requires a divalent metal cation cofactor.

## Proteins
Glycerol-3-phosphate dehydrogenase [NAD(+)], cytoplasmic (GPD1, P21695); 1-Acyl-sn-glycerol-3-phosphate acyltransferase epsilon (AGPAT5, Q9NUQ2); Phosphatidate cytidylyltransferase 2 (CDS2, O95674); CDP-diacylglycerol--glycerol-3-phosphate 3-phosphatidyltransferase, mitochondrial (PGS1, Q32NB8); Phosphatidylglycerophosphatase and protein-tyrosine phosphatase 1 (PTPMT1, Q8WUK0); Cardiolipin synthase (CRLS1, Q9UJA2); Glycerol-3-phosphate acyltransferase

## Genes in the diagram
GPAM

## Metabolites
Anteisotridecanoyl-CoA; Coenzyme A; Cytidine monophosphate; Cytidine triphosphate; Dihydroxyacetone phosphate; Glycerol 3-phosphate; Hydrogen Ion; LysoPA(a-13:0/0:0); NAD; NADH; PG(16:0/16:0); Phosphate; Pyrophosphate; Stearoyl-CoA; Water

## Reactions among these elements
1. Dihydroxyacetone phosphate + NADH => Glycerol 3-phosphate + NAD; catalysed by Glycerol-3-phosphate dehydrogenase [NAD(+)], cytoplasmic (GPD1)
2. Anteisotridecanoyl-CoA + Glycerol 3-phosphate => Coenzyme A + LysoPA(a-13:0/0:0); catalysed by Glycerol-3-phosphate acyltransferase (GPAM)

## References
PMID 16678169, PMID 21173190, PMID 22409430, PMID 18238778, PMID 24549054, PMID 7772607, PMID 14702039, PMID 17974005